One subsystem of 1965660.0 (lanl/friendlyNets), a genome-scale metabolic model of Flavonifractor sp. An82: 6 reactions and 6 genes.
The model file names no subsystems; reactions are grouped by the subsystem or pathway that their identifiers have in BiGG, VMH, KEGG or MetaCyc, so a group may be only a fragment of its pathway.

1. Maltose:phosphate 1-beta-D-glucosyltransferase, EC 2.4.1.8
   Phosphate + Maltose ⇌ beta-D-Glucose 1-phosphate + D-Glucose  (cytosol)
   Genes: WP_087336772.1

2. Amylomaltase (maltotetraose), EC 2.4.1.25, 2.4.1.8, 3.2.1.20
   Maltose + Maltotetraose ⇌ D-Glucose + Maltopentaose  (cytosol)
   Genes: WP_087338869.1 or WP_087334726.1

3. Amylomaltase (maltopentaose), EC 2.4.1.25, 2.4.1.8, 3.2.1.20
   Maltose + Maltopentaose ⇌ Maltohexaose + D-Glucose  (cytosol)
   Genes: WP_087338869.1 or WP_087334726.1

4. Amylomaltase (maltotriose), EC 2.4.1.25, 2.4.1.8, 3.2.1.20
   Amylotriose + Maltose ⇌ D-Glucose + Maltotetraose  (cytosol)
   Genes: WP_087338869.1 or WP_087334726.1

5. sucrose:phosphate alpha-D-glucosyltransferase, EC 2.4.1.7
   Phosphate + Sucrose ⇌ D-Fructose + Glucose-1-phosphate  (cytosol)
   Genes: WP_087336311.1

6. ATP:alpha-D-glucose-1-phosphate adenylyltransferase, EC 2.7.7.27
   ATP + Glucose-1-phosphate → ADPglucose + PPi  (cytosol)
   Genes: WP_087336764.1 and WP_087336766.1

Genes: WP_087338869.1, WP_087334726.1, WP_087336764.1, WP_087336766.1, WP_087336772.1, WP_087336311.1

Subsystem: Starch and sucrose metabolism